ccme_p (ZOROLOLO/Chroococcidiopsis_GEM): S-adenosyl-L-methionine salvage I
Organism: an organism or community that the file does not name
4 reactions and 4 genes.

1. 5-Methyltetrahydropteroyltri-L-glutamate:L-homocysteine S-methyltransferase (rxn03052_c0), EC 2.1.1.14
   Homocysteine + 5-Methyltetrahydropteroyltri-L-glutamate => L-Methionine + Tetrahydropteroyltri-L-glutamate  (cytosol)

2. ATP:L-methionine S-adenosyltransferase (rxn00126_c0), EC 2.5.1.6
   H2O + ATP + L-Methionine => PPi + Phosphate + H+ + S-Adenosyl-L-methionine  (cytosol)
   Genes: NZ_CP083761_1_1543 or NZ_CP083761_1_5503 or NZ_CP083761_1_591

3. 5-methyltetrahydropteroyltri-L-glutamate:L-selenohomocysteine Se-methyltransferase (rxn16206_c0), EC 2.1.1.13
   5-Methyltetrahydropteroyltri-L-glutamate + Selenohomocysteine <=> Tetrahydropteroyltri-L-glutamate + Selenomethionine  (cytosol)
   Genes: NZ_CP083761_1_374

4. ATP:L-selenomethione S-adenosyltransferase (rxn03264_c0), EC 2.5.1.6
   H2O + ATP + Selenomethionine => PPi + Phosphate + H+ + Se-Adenosylselenomethionine  (cytosol)
   Genes: NZ_CP083761_1_1543 or NZ_CP083761_1_5503 or NZ_CP083761_1_591